One subsystem of bin_145 (David-Lee86/min-com-choc), a genome-scale metabolic model of an organism or community that the file does not name: 8 reactions and 12 genes.

1. Phosphoenolpyruvate:UDP-N-acetyl-D-glucosamine
   UDP-N-acetyl-α-D-glucosamine + phosphoenolpyruvate → UDP-N-acetyl-α-D-glucosamine-enolpyruvate + phosphate  (cytosol)
   Genes: (bin_145_contig15_73252_73944_+) or (bin_145_contig15_73967_74410_+)

2. UDP-N-acetylmuramate:NADP+ oxidoreductase
   H+ + NADPH + UDP-N-acetyl-α-D-glucosamine-enolpyruvate → NADP+ + UDP-N-acetyl-α-D-muramate  (cytosol)

3. UDP-N-acetylmuramate:L-alanine ligase (ADP-forming)
   L-alanine + UDP-N-acetyl-α-D-muramate + ATP → H+ + UDP-N-acetyl-α-D-muramoyl-L-alanine + phosphate + ADP  (cytosol)
   Genes: bin_145_contig25_68346_69821_-

4. UDP-N-acetylmuramoyl-L-alanine:D-glutamate ligase(ADP-forming)
   UDP-N-acetyl-α-D-muramoyl-L-alanine + D-glutamate + ATP → UDP-N-acetyl-α-D-muramoyl-L-alanyl-D-glutamate + phosphate + ADP + H+  (cytosol)
   Genes: (bin_145_contig25_72169_72933_-) or (bin_145_contig25_72980_73486_-)

5. UDP-N-acetylmuramoyl-L-alanyl-D-glutamate:meso-2,6-
   UDP-N-acetyl-α-D-muramoyl-L-alanyl-D-glutamate + meso-diaminopimelate + ATP → H+ + UDP-N-acetyl-α-D-muramoyl-L-alanyl-γ-D-glutamyl-meso-2,6-diaminopimelate + phosphate + ADP  (cytosol)
   Genes: (bin_145_contig25_75927_76763_-) or (bin_145_contig25_76798_77040_-) or (bin_145_contig25_77057_77416_-)

6. UDP-N-acetylmuramoyl-L-alanyl-D-glutamyl-meso-2,6-diaminopimelate ligase
   UDP-N-acetyl-α-D-muramoyl-L-alanyl-γ-D-glutamyl-meso-2,6-diaminopimelate + D-alanyl-D-alanine + ATP → H+ + UDP-N-acetyl-α-D-muramoyl-L-alanyl-γ-D-glutamyl-meso-2,6-diaminopimeloyl-D-alanyl-D-alanine + phosphate + ADP  (cytosol)
   Genes: (bin_145_contig25_75721_75930_-) or (bin_145_contig25_74565_75716_-)

7. D-AlanineD-Alanine ligase (ADP-forming)
   2 D-alanine + ATP → H+ + D-alanyl-D-alanine + phosphate + ADP  (cytosol)
   Genes: bin_145_contig25_202670_203860_+

8. L-Glutamate racemase
   L-glutamate → D-glutamate  (cytosol)
   Genes: bin_145_contig5_85297_86121_+

Subsystem: UDP-N-acetylmuramoyl-pentapeptide biosynthesis I (meso-diaminopimelate containing)